Pathway: Metabolic pathways - Scedosporium apiospermum (part 6 of 8)
KEGG pathway sapo01100
Organism: Scedosporium apiospermum (Eukaryotes > Fungi > Ascomycetes > Sordariomycetes)
Derived from the reference map by orthology, which does not show that the pathway is active here.

## Further reactions
  (S)-Methylmalonate semialdehyde <=> Methylmalonate. (S)-Methylmalonate semialdehyde + NAD+ + H2O <=> Methylmalonate + NADH + H+ (R03869, EC 1.2.1.3). Catalysed by aldehyde dehydrogenase (NAD+): SAPIO_CDS10584, SAPIO_CDS1865, SAPIO_CDS2331, SAPIO_CDS5016, SAPIO_CDS5782, SAPIO_CDS6636, SAPIO_CDS6761, SAPIO_CDS7761, SAPIO_CDS7956, SAPIO_CDS7977, SAPIO_CDS9267.
  (S)-Methylmalonate semialdehyde <=> L-3-Aminoisobutanoate. L-3-Aminoisobutanoate + 2-Oxoglutarate <=> (S)-Methylmalonate semialdehyde + L-Glutamate (R04188, EC 2.6.1.22). Catalysed by 4-aminobutyrate aminotransferase / (S)-3-amino-2-methylpropionate transaminase: SAPIO_CDS2330, SAPIO_CDS2936, SAPIO_CDS6298.
  2-Methylpropanoyl-CoA <=> [Dihydrolipoyllysine-residue (2-methylpropanoyl)transferase] S-(2-methylpropanoyl)dihydrolipoyllysine. 2-Methylpropanoyl-CoA + Enzyme N6-(dihydrolipoyl)lysine <=> CoA + [Dihydrolipoyllysine-residue (2-methylpropanoyl)transferase] S-(2-methylpropanoyl)dihydrolipoyllysine (R02662, EC 2.3.1.168). Catalysed by 2-oxoisovalerate dehydrogenase E2 component (dihydrolipoyl transacylase): SAPIO_CDS10563, SAPIO_CDS3503.
  (9Z,12Z,15Z)-Octadecatrienoic acid <=> Phosphatidylcholine. Phosphatidylcholine + H2O <=> 1-Acyl-sn-glycero-3-phosphocholine + (9Z,12Z,15Z)-Octadecatrienoic acid (R07859, EC 3.1.1.4). Catalysed by TAG lipase / steryl ester hydrolase / phospholipase A2 / LPA acyltransferase: SAPIO_CDS4382.
  Phosphatidylcholine <=> Phosphatidate. Phosphatidylcholine + H2O <=> Phosphatidate + Choline (R01310, EC 3.1.4.4). Catalysed by phospholipase D1/2: SAPIO_CDS10848, SAPIO_CDS6917, SAPIO_CDS7362.
  Phenylpyruvate <=> 2-Hydroxyphenylacetate. Phenylpyruvate + Oxygen <=> 2-Hydroxyphenylacetate + CO2 (R01372, EC 1.13.11.27). Catalysed by 4-hydroxyphenylpyruvate dioxygenase: SAPIO_CDS6381.
  2-Phenylacetamide <=> Phenylacetic acid. 2-Phenylacetamide + H2O <=> Phenylacetic acid + Ammonia (R02540, EC 3.5.1.4). Catalysed by amidase: SAPIO_CDS0090, SAPIO_CDS0396, SAPIO_CDS0598, SAPIO_CDS1884, SAPIO_CDS2377, SAPIO_CDS2420, SAPIO_CDS2502, SAPIO_CDS8601.
  2,5-Dihydroxybenzoate <=> Maleylpyruvate. 2,5-Dihydroxybenzoate + Oxygen <=> Maleylpyruvate (R02656, EC 1.13.11.4). Catalysed by gentisate 1,2-dioxygenase: SAPIO_CDS0603, SAPIO_CDS4815.
  3-Fumarylpyruvate <=> Fumarate + Pyruvate. 3-Fumarylpyruvate + H2O <=> Fumarate + Pyruvate (R01085, EC 3.7.1.5). Catalysed by acylpyruvate hydrolase: SAPIO_CDS3435.
  Phenylacetic acid <=> 2-Hydroxyphenylacetate. Phenylacetic acid + [Reduced NADPH---hemoprotein reductase] + Oxygen <=> 2-Hydroxyphenylacetate + [Oxidized NADPH---hemoprotein reductase] + H2O (R05487, EC 1.14.14.54). Catalysed by phenylacetate 2-hydroxylase: SAPIO_CDS6228, SAPIO_CDS6571.
  L-Phenylalanine <=> 2-Phenylacetamide. L-Phenylalanine + Oxygen <=> 2-Phenylacetamide + CO2 (R00698, EC 1.11.1.21). Catalysed by catalase-peroxidase: SAPIO_CDS10583.
  L-Phenylalanine <=> Phenethylamine. L-Phenylalanine <=> Phenethylamine + CO2 (R00699, EC 4.1.1.28). Catalysed by aromatic-L-amino-acid/L-tryptophan decarboxylase: SAPIO_CDS7248.
  L-Tyrosine + 3,4-Dihydroxy-L-phenylalanine <=> Dopaquinone. 3,4-Dihydroxy-L-phenylalanine + L-Tyrosine + Oxygen <=> Dopaquinone + 3,4-Dihydroxy-L-phenylalanine + H2O (R02078, EC 1.14.18.1). Catalysed by tyrosinase: SAPIO_CDS0763, SAPIO_CDS0817, SAPIO_CDS10283, SAPIO_CDS10337, SAPIO_CDS1849, SAPIO_CDS2486, SAPIO_CDS4183, SAPIO_CDS4560, SAPIO_CDS4594, SAPIO_CDS5307, SAPIO_CDS5719, SAPIO_CDS5814, SAPIO_CDS6610, SAPIO_CDS6711.
  Mandelonitrile <=> Prunasin. Prunasin + H2O <=> Mandelonitrile + D-Glucose (R02558, EC 3.2.1.21). Catalysed by beta-glucosidase: SAPIO_CDS2960; beta-glucosidase: SAPIO_CDS10749, SAPIO_CDS1581, SAPIO_CDS1909, SAPIO_CDS2251, SAPIO_CDS2318, SAPIO_CDS2447, SAPIO_CDS4809, SAPIO_CDS5274, SAPIO_CDS5616, SAPIO_CDS5870, SAPIO_CDS6338.
  Prunasin <=> Amygdalin. Prunasin + D-Glucose <=> Amygdalin + H2O (R02985, EC 3.2.1.21). Catalysed by beta-glucosidase: SAPIO_CDS2960; beta-glucosidase: SAPIO_CDS10749, SAPIO_CDS1581, SAPIO_CDS1909, SAPIO_CDS2251, SAPIO_CDS2318, SAPIO_CDS2447, SAPIO_CDS4809, SAPIO_CDS5274, SAPIO_CDS5616, SAPIO_CDS5870, SAPIO_CDS6338.
  Caffeate <=> Caffeoyl-CoA. ATP + Caffeate + CoA <=> AMP + Diphosphate + Caffeoyl-CoA (R01943, EC 6.2.1.12). Catalysed by 4-coumarate--CoA ligase: SAPIO_CDS10652, SAPIO_CDS3684, SAPIO_CDS6546, SAPIO_CDS6856.
  Quercetin <=> Isoquercitrin. Isoquercitrin + H2O <=> Quercetin + beta-D-Glucose (R13065, EC 3.2.1.21). Catalysed by beta-glucosidase: SAPIO_CDS10749, SAPIO_CDS1581, SAPIO_CDS1909, SAPIO_CDS2251, SAPIO_CDS2318, SAPIO_CDS2447, SAPIO_CDS4809, SAPIO_CDS5274, SAPIO_CDS5616, SAPIO_CDS5870, SAPIO_CDS6338.
  Ferulate <=> Feruloyl-CoA. ATP + Ferulate + CoA <=> AMP + Diphosphate + Feruloyl-CoA (R02194, EC 6.2.1.12). Catalysed by 4-coumarate--CoA ligase: SAPIO_CDS10652, SAPIO_CDS3684, SAPIO_CDS6546, SAPIO_CDS6856.
  Sinapate <=> Sinapoyl-CoA. ATP + Sinapate + CoA <=> AMP + Diphosphate + Sinapoyl-CoA (R02221, EC 6.2.1.12). Catalysed by 4-coumarate--CoA ligase: SAPIO_CDS10652, SAPIO_CDS3684, SAPIO_CDS6546, SAPIO_CDS6856.
  5-Hydroxyferulic acid <=> 5-Hydroxyferuloyl-CoA. 5-Hydroxyferulic acid + CoA + ATP <=> 5-Hydroxyferuloyl-CoA + AMP + Diphosphate (R06583, EC 6.2.1.12). Catalysed by 4-coumarate--CoA ligase: SAPIO_CDS10652, SAPIO_CDS3684, SAPIO_CDS6546, SAPIO_CDS6856.
  4-Coumaryl alcohol <=> p-Hydroxyphenyl lignin (R04007, EC 1.11.1.21). Catalysed by catalase-peroxidase: SAPIO_CDS10583.
  Coniferyl alcohol <=> Guaiacyl lignin (R02596, EC 1.11.1.21). Catalysed by catalase-peroxidase: SAPIO_CDS10583.
  Sinapyl alcohol <=> Syringyl lignin (R03919, EC 1.11.1.21). Catalysed by catalase-peroxidase: SAPIO_CDS10583.
  D-Ribulose 5-phosphate <=> D-Ribulose. ATP + D-Ribulose <=> ADP + D-Ribulose 5-phosphate (R01526, EC 2.7.1.47). Catalysed by D-ribulokinase: SAPIO_CDS6672.
  GMP <=> GDP. GDP + H2O <=> GMP + Orthophosphate (R00328, EC 3.6.1.5). Catalysed by Golgi apyrase: SAPIO_CDS0867.
  GDP <=> GTP. GTP + H2O <=> GDP + Orthophosphate (R00335, EC 3.6.1.5). Catalysed by Golgi apyrase: SAPIO_CDS0867.
  Guanosine 3'-diphosphate 5'-triphosphate <=> Guanosine 3',5'-bis(diphosphate). Guanosine 3'-diphosphate 5'-triphosphate + H2O <=> Guanosine 3',5'-bis(diphosphate) + Orthophosphate (R03409, EC 3.6.1.11). Catalysed by exopolyphosphatase: SAPIO_CDS7394.
  GDP <=> GTP. GTP + Pyruvate <=> GDP + Phosphoenolpyruvate (R00430, EC 2.7.1.40). Catalysed by pyruvate kinase: SAPIO_CDS6093, SAPIO_CDS8576.
  GTP <=> 3',5'-Cyclic GMP. GTP <=> 3',5'-Cyclic GMP + Diphosphate (R00434, EC 4.6.1.1). Catalysed by adenylate cyclase: SAPIO_CDS0783.
  1,7-Dimethylxanthine <=> 1,7-Dimethyluric acid. 1,7-Dimethylxanthine + Oxygen + H2O <=> 1,7-Dimethyluric acid + Hydrogen peroxide (R07977, EC 1.17.3.2). Catalysed by xanthine dehydrogenase/oxidase: SAPIO_CDS0916.
  dGTP <=> dGMP. dGTP + H2O <=> dGMP + Diphosphate (R01855, EC 3.6.1.-). Catalysed by XTP/dITP diphosphohydrolase: SAPIO_CDS8744.
  5,10-Methylenetetrahydrofolate <=> 5-Methyltetrahydrofolate. 5-Methyltetrahydrofolate + NADP+ <=> 5,10-Methylenetetrahydrofolate + NADPH + H+ (R01224, EC 1.5.1.53). Catalysed by methylenetetrahydrofolate reductase (NADPH): SAPIO_CDS7226.
  Folinic acid <=> 5,10-Methenyltetrahydrofolate. ATP + Folinic acid + H+ <=> ADP + Orthophosphate + 5,10-Methenyltetrahydrofolate (R02301, EC 6.3.3.2). Catalysed by 5-formyltetrahydrofolate cyclo-ligase: SAPIO_CDS7205.
  Tetrahydrofolate <=> 10-Formyltetrahydrofolate. L-Methionyl-tRNA + 10-Formyltetrahydrofolate <=> Tetrahydrofolate + N-Formylmethionyl-tRNA (R03940, EC 2.1.2.9). Catalysed by methionyl-tRNA formyltransferase: SAPIO_CDS2589.
  Tetrahydrofolate <=> 5,10-Methenyltetrahydrofolate. 5'-Phosphoribosylglycinamide + 5,10-Methenyltetrahydrofolate + H2O <=> 5'-Phosphoribosyl-N-formylglycinamide + Tetrahydrofolate (R04326, EC 2.1.2.2). Catalysed by phosphoribosylglycinamide formyltransferase: SAPIO_CDS4448.
  Thiosulfate <=> Sulfite. Thiosulfate + Cyanide ion <=> Sulfite + Thiocyanate (R01931, EC 2.8.1.1). Catalysed by thiosulfate/3-mercaptopyruvate sulfurtransferase: SAPIO_CDS5589.
  Sulfate <=> Adenylyl sulfate. ADP + Sulfate <=> Orthophosphate + Adenylyl sulfate (R00530, EC 2.7.7.5). Catalysed by sulfate adenylyltransferase (ADP) / ATP adenylyltransferase: SAPIO_CDS5992.
  Adenylyl sulfate <=> P1,P4-Bis(5'-adenosyl)tetraphosphate. Adenylyl sulfate + ATP <=> Sulfate + P1,P4-Bis(5'-adenosyl)tetraphosphate (R01618, EC 2.7.7.53). Catalysed by sulfate adenylyltransferase (ADP) / ATP adenylyltransferase: SAPIO_CDS5992.
  ADP <=> AMP. ADP + H2O <=> AMP + Orthophosphate (R00122, EC 3.6.1.5). Catalysed by Golgi apyrase: SAPIO_CDS0867.
  AMP <=> Adenosine. ATP + Adenosine <=> ADP + AMP (R00185, EC 2.7.1.20). Catalysed by adenosine kinase: SAPIO_CDS7683.
  AMP <=> Adenine. AMP + Diphosphate <=> Adenine + 5-Phospho-alpha-D-ribose 1-diphosphate (R00190, EC 2.4.2.7). Catalysed by adenine phosphoribosyltransferase: SAPIO_CDS5566.
  P1,P4-Bis(5'-adenosyl)tetraphosphate <=> ADP. ADP + ATP <=> Orthophosphate + P1,P4-Bis(5'-adenosyl)tetraphosphate (R00126, EC 2.7.7.53). Catalysed by sulfate adenylyltransferase (ADP) / ATP adenylyltransferase: SAPIO_CDS5992.
  ATP <=> 3',5'-Cyclic AMP. ATP <=> 3',5'-Cyclic AMP + Diphosphate (R00089, EC 4.6.1.1). Catalysed by adenylate cyclase: SAPIO_CDS0783.
  dATP <=> dADP. dATP + Pyruvate <=> dADP + Phosphoenolpyruvate (R01138, EC 2.7.1.40). Catalysed by pyruvate kinase: SAPIO_CDS6093, SAPIO_CDS8576.
  dADP <=> dAMP. ATP + dAMP <=> ADP + dADP (R01547, EC 2.7.4.3). Catalysed by adenylate kinase: SAPIO_CDS7863; adenylate kinase: SAPIO_CDS8745.
  Deoxyadenosine <=> Deoxyinosine. Deoxyadenosine + H2O <=> Deoxyinosine + Ammonia (R02556, EC 3.5.4.4). Catalysed by adenosine deaminase CECR1: SAPIO_CDS6128, SAPIO_CDS8189.
  Hydrogen sulfide <=> S-Sulfanylglutathione. Hydrogen sulfide + Glutathione + Quinone <=> S-Sulfanylglutathione + Hydroquinone (R11929, EC 1.8.5.8). Catalysed by eukaryotic sulfide quinone oxidoreductase: SAPIO_CDS9428.
  L-Methionine <=> L-Methionine S-oxide. L-Methionine + Thioredoxin disulfide + H2O <=> L-Methionine S-oxide + Thioredoxin (R02025, EC 1.8.4.14). Catalysed by L-methionine (R)-S-oxide reductase: SAPIO_CDS8646.
  1-(5'-Phosphoribosyl)-5-amino-4-imidazolecarboxamide <=> 5-Amino-4-imidazolecarboxyamide. 1-(5'-Phosphoribosyl)-5-amino-4-imidazolecarboxamide + Diphosphate <=> 5-Amino-4-imidazolecarboxyamide + 5-Phospho-alpha-D-ribose 1-diphosphate (R04378, EC 2.4.2.7). Catalysed by adenine phosphoribosyltransferase: SAPIO_CDS5566.
  3-Methyl-2-oxobutanoic acid <=> [Dihydrolipoyllysine-residue (2-methylpropanoyl)transferase] S-(2-methylpropanoyl)dihydrolipoyllysine. 3-Methyl-2-oxobutanoic acid + Enzyme N6-(lipoyl)lysine <=> [Dihydrolipoyllysine-residue (2-methylpropanoyl)transferase] S-(2-methylpropanoyl)dihydrolipoyllysine + CO2 (R01701, EC 1.2.4.4). Catalysed by 2-oxoisovalerate dehydrogenase E1 component subunit alpha: SAPIO_CDS10564, SAPIO_CDS8216; 2-oxoisovalerate dehydrogenase E1 component subunit beta: SAPIO_CDS10565, SAPIO_CDS8104.
  2-Oxobutanoate <=> 2-(alpha-Hydroxypropyl)thiamine diphosphate. 2-Oxobutanoate + Thiamin diphosphate <=> 2-(alpha-Hydroxypropyl)thiamine diphosphate + CO2 (R10996, EC 1.2.4.4). Catalysed by 2-oxoisovalerate dehydrogenase E1 component subunit alpha: SAPIO_CDS10564, SAPIO_CDS8216; 2-oxoisovalerate dehydrogenase E1 component subunit beta: SAPIO_CDS10565, SAPIO_CDS8104.
  2-(alpha-Hydroxypropyl)thiamine diphosphate <=> Enzyme N6-(S-propyldihydrolipoyl)lysine. 2-(alpha-Hydroxypropyl)thiamine diphosphate + Enzyme N6-(lipoyl)lysine <=> Enzyme N6-(S-propyldihydrolipoyl)lysine + Thiamin diphosphate (R10997, EC 1.2.4.4). Catalysed by 2-oxoisovalerate dehydrogenase E1 component subunit alpha: SAPIO_CDS10564, SAPIO_CDS8216; 2-oxoisovalerate dehydrogenase E1 component subunit beta: SAPIO_CDS10565, SAPIO_CDS8104.
  (S)-3-Methyl-2-oxopentanoic acid <=> [Dihydrolipoyllysine-residue (2-methylpropanoyl)transferase] S-(2-methylbutanoyl)dihydrolipoyllysine. (S)-3-Methyl-2-oxopentanoic acid + Enzyme N6-(lipoyl)lysine <=> [Dihydrolipoyllysine-residue (2-methylpropanoyl)transferase] S-(2-methylbutanoyl)dihydrolipoyllysine + CO2 (R04225, EC 1.2.4.4). Catalysed by 2-oxoisovalerate dehydrogenase E1 component subunit alpha: SAPIO_CDS10564, SAPIO_CDS8216; 2-oxoisovalerate dehydrogenase E1 component subunit beta: SAPIO_CDS10565, SAPIO_CDS8104.
  (S)-2-Methylbutanoyl-CoA <=> [Dihydrolipoyllysine-residue (2-methylpropanoyl)transferase] S-(2-methylbutanoyl)dihydrolipoyllysine. (S)-2-Methylbutanoyl-CoA + Enzyme N6-(dihydrolipoyl)lysine <=> CoA + [Dihydrolipoyllysine-residue (2-methylpropanoyl)transferase] S-(2-methylbutanoyl)dihydrolipoyllysine (R03174, EC 2.3.1.168). Catalysed by 2-oxoisovalerate dehydrogenase E2 component (dihydrolipoyl transacylase): SAPIO_CDS10563, SAPIO_CDS3503.
  D-Fructose <=> D-Fructose 6-phosphate. ATP + D-Fructose <=> ADP + D-Fructose 6-phosphate (R00760, EC 2.7.1.1). Catalysed by hexokinase: SAPIO_CDS3345, SAPIO_CDS5192, SAPIO_CDS9087.
  D-Fructose <=> D-Fructose 1-phosphate. ATP + D-Fructose <=> ADP + D-Fructose 1-phosphate (R00866, EC 2.7.1.3). Catalysed by ketohexokinase: SAPIO_CDS10423.
  D-Fructose 1-phosphate <=> Glycerone phosphate. D-Fructose 1-phosphate <=> Glycerone phosphate + D-Glyceraldehyde (R02568, EC 4.1.2.13). Catalysed by fructose-bisphosphate aldolase, class II: SAPIO_CDS4847, SAPIO_CDS8665.
  alpha-D-Glucose <=> beta-D-Glucose (R01602, EC 5.1.3.3). Catalysed by aldose 1-epimerase: SAPIO_CDS1441, SAPIO_CDS4411, SAPIO_CDS6751, SAPIO_CDS6970.
  beta-D-Glucose <=> beta-D-Glucose 6-phosphate. ATP + beta-D-Glucose <=> ADP + beta-D-Glucose 6-phosphate (R01600, EC 2.7.1.1). Catalysed by hexokinase: SAPIO_CDS3345, SAPIO_CDS5192, SAPIO_CDS9087.
  alpha-D-Glucose <=> Dextrin. Dextrin + H2O <=> D-Glucose + Dextrin (R01791, EC 3.2.1.3). Catalysed by glucoamylase: SAPIO_CDS2834, SAPIO_CDS4610.
  CTP <=> CMP. CTP + H2O <=> CMP + Diphosphate (R00515, EC 3.6.1.-). Catalysed by nucleoside triphosphate pyrophosphatase: SAPIO_CDS5480.
  Cytidine <=> Uridine. Cytidine + H2O <=> Uridine + Ammonia (R01878, EC 3.5.4.5). Catalysed by cytidine deaminase: SAPIO_CDS3102.
  Uridine <=> Uracil. Uridine + H2O <=> Uracil + D-Ribose (R01080, EC 3.2.2.3). Catalysed by uridine nucleosidase: SAPIO_CDS0738.
  Malonate <=> Malonyl-CoA. ATP + Malonate + CoA <=> AMP + Diphosphate + Malonyl-CoA (R12300, EC 6.2.1.76, 6.2.1.-). Catalysed by malonyl-CoA/methylmalonyl-CoA synthetase: SAPIO_CDS5532.
  Uracil <=> Pseudouridine 5'-phosphate. Uracil + D-Ribose 5-phosphate <=> Pseudouridine 5'-phosphate + H2O (R01055, EC 4.2.1.70). Catalysed by pseudouridylate synthase / pseudouridine kinase: SAPIO_CDS3390.
  CMP <=> Cytidine. ATP + Cytidine <=> ADP + CMP (R00513, EC 2.7.1.48). Catalysed by uridine kinase: SAPIO_CDS9779.
  CMP <=> Cytidine. UTP + Cytidine <=> UDP + CMP (R00516). Catalysed by uridine kinase: SAPIO_CDS9779.
  CMP <=> Cytidine. GTP + Cytidine <=> GDP + CMP (R00517, EC 2.7.1.48). Catalysed by uridine kinase: SAPIO_CDS9779.
  CMP <=> Cytidine. dATP + Cytidine <=> dADP + CMP (R01548). Catalysed by uridine kinase: SAPIO_CDS9779.
  CMP <=> Cytidine. dGTP + Cytidine <=> dGDP + CMP (R02091). Catalysed by uridine kinase: SAPIO_CDS9779.
  CMP <=> Cytidine. dCTP + Cytidine <=> dCDP + CMP (R02371). Catalysed by uridine kinase: SAPIO_CDS9779.
  CMP <=> Cytidine. dUTP + Cytidine <=> dUDP + CMP (R02372). Catalysed by uridine kinase: SAPIO_CDS9779.
  CTP <=> CDP. CTP + H2O <=> CDP + Orthophosphate (R00569, EC 3.6.1.5). Catalysed by Golgi apyrase: SAPIO_CDS0867.
  CDP <=> CMP. ATP + CMP <=> ADP + CDP (R00512, EC 2.7.4.14). Catalysed by UMP-CMP kinase: SAPIO_CDS3362.
  CDP <=> CMP. CDP + H2O <=> CMP + Orthophosphate (R00514, EC 3.6.1.5). Catalysed by Golgi apyrase: SAPIO_CDS0867.
  UTP <=> UDP. UTP + H2O <=> UDP + Orthophosphate (R00159, EC 3.6.1.5). Catalysed by Golgi apyrase: SAPIO_CDS0867.
  dUDP <=> dUMP. ATP + dUMP <=> ADP + dUDP (R02098, EC 2.7.4.9). Catalysed by dTMP kinase: SAPIO_CDS8352.
  dUMP <=> dCMP. dCMP + H2O <=> dUMP + Ammonia (R01663, EC 3.5.4.12). Catalysed by dCMP deaminase: SAPIO_CDS2631.
  L-Lysine <=> (3S)-3,6-Diaminohexanoate (R00461, EC 5.4.3.2). Catalysed by lysine 2,3-aminomutase: SAPIO_CDS3230.
  D-Proline <=> 1-Pyrroline-2-carboxylate. D-Proline + Oxygen <=> 1-Pyrroline-2-carboxylate + Hydrogen peroxide (R02894, EC 1.4.3.3). Catalysed by D-amino-acid oxidase: SAPIO_CDS7569.
  Cadaverine <=> 5-Aminopentanal. Cadaverine + H2O + Oxygen <=> 5-Aminopentanal + Ammonia + Hydrogen peroxide (R06740, EC 1.4.3.21). Catalysed by primary-amine oxidase: SAPIO_CDS10095, SAPIO_CDS10585, SAPIO_CDS1960, SAPIO_CDS4746, SAPIO_CDS5257, SAPIO_CDS7962, SAPIO_CDS7980.
  (S)-2,3,4,5-Tetrahydropyridine-2-carboxylate <=> L-Pipecolate. L-Pipecolate + Oxygen <=> (S)-2,3,4,5-Tetrahydropyridine-2-carboxylate + Hydrogen peroxide (R02204, EC 1.5.3.7). Catalysed by sarcosine oxidase / L-pipecolate oxidase: SAPIO_CDS4475, SAPIO_CDS4982.
  D-Serine <=> Pyruvate. D-Serine <=> Pyruvate + Ammonia (R00221, EC 4.3.1.18). Catalysed by D-serine ammonia-lyase: SAPIO_CDS0207, SAPIO_CDS5469.
  L-Serine <=> Dehydroalanine. L-Serine <=> Dehydroalanine + H2O (R00590, EC 4.3.1.17). Catalysed by L-serine/L-threonine ammonia-lyase: SAPIO_CDS9540.
  L-Serine <=> L-Cysteine. L-Serine + Hydrogen sulfide <=> L-Cysteine + H2O (R00891, EC 4.2.1.22). Catalysed by cystathionine beta-synthase: SAPIO_CDS1711.
  L-Serine <=> 5,10-Methylenetetrahydromethanopterin. L-Serine + 5,6,7,8-Tetrahydromethanopterin <=> 5,10-Methylenetetrahydromethanopterin + Glycine + H2O (R09099, EC 2.1.2.1). Catalysed by glycine hydroxymethyltransferase: SAPIO_CDS5029, SAPIO_CDS6322, SAPIO_CDS8538.
  UDP-N-acetyl-alpha-D-glucosamine <=> Chitin. UDP-N-acetyl-alpha-D-glucosamine + Chitin <=> UDP + Chitin (R02335, EC 2.4.1.16). Catalysed by chitin synthase: SAPIO_CDS10594, SAPIO_CDS10760, SAPIO_CDS3659, SAPIO_CDS3885, SAPIO_CDS6491, SAPIO_CDS7076, SAPIO_CDS7077, SAPIO_CDS9773.
  Chitin <=> N-Acetyl-D-glucosamine. Chitin + H2O <=> N-Acetyl-D-glucosamine + Chitin (R01206, EC 3.2.1.14). Catalysed by chitinase: SAPIO_CDS0065, SAPIO_CDS10198, SAPIO_CDS3545, SAPIO_CDS3651, SAPIO_CDS3857, SAPIO_CDS5440, SAPIO_CDS6434, SAPIO_CDS6627, SAPIO_CDS7460.
  Chitin <=> Chitobiose. Chitin + H2O <=> Chitobiose + Chitin (R02334, EC 3.2.1.14). Catalysed by chitinase: SAPIO_CDS0065, SAPIO_CDS10198, SAPIO_CDS3545, SAPIO_CDS3651, SAPIO_CDS3857, SAPIO_CDS5440, SAPIO_CDS6434, SAPIO_CDS6627, SAPIO_CDS7460.
  Chitobiose <=> N-Acetyl-D-glucosamine. Chitobiose + H2O <=> 2 N-Acetyl-D-glucosamine (R00022, EC 3.2.1.52). Catalysed by beta-N-acetylhexosaminidase: SAPIO_CDS9083; hexosaminidase: SAPIO_CDS3622.
  Uroporphyrinogen I <=> Coproporphyrinogen I. Uroporphyrinogen I <=> Coproporphyrinogen I + 4 CO2 (R04972, EC 4.1.1.37). Catalysed by uroporphyrinogen decarboxylase: SAPIO_CDS3173.
  Heme <=> Cytochrome c. Cytochrome c <=> Apocytochrome c + Heme (R02480, EC 4.4.1.17). Catalysed by cytochrome c heme-lyase: SAPIO_CDS6244.
  Heme O <=> Heme A. Heme O + H2O + 2 Acceptor <=> Heme A + 2 Reduced acceptor (R07412, EC 1.17.99.9). Catalysed by heme a synthase: SAPIO_CDS8176.
  L-Proline <=> Hydroxyproline. L-Proline + 2-Oxoglutarate + Oxygen <=> Hydroxyproline + Succinate + CO2 (R01252, EC 1.14.11.2). Catalysed by prolyl 4-hydroxylase: SAPIO_CDS1158, SAPIO_CDS7726.
  Hydroxyproline <=> L-1-Pyrroline-3-hydroxy-5-carboxylate. Hydroxyproline + NAD+ <=> L-1-Pyrroline-3-hydroxy-5-carboxylate + NADH + H+ (R03291, EC 1.5.1.2). Catalysed by pyrroline-5-carboxylate reductase: SAPIO_CDS4738.
  Hydroxyproline <=> L-1-Pyrroline-3-hydroxy-5-carboxylate. Hydroxyproline + NADP+ <=> L-1-Pyrroline-3-hydroxy-5-carboxylate + NADPH + H+ (R03293, EC 1.5.1.2). Catalysed by pyrroline-5-carboxylate reductase: SAPIO_CDS4738.
  alpha-D-Ribose 1-phosphate <=> D-Ribose 5-phosphate (R01057, EC 5.4.2.2). Catalysed by phosphoglucomutase: SAPIO_CDS3204.
  UMP <=> UTP. UTP + H2O <=> UMP + Diphosphate (R00662, EC 3.6.1.-). Catalysed by nucleoside triphosphate pyrophosphatase: SAPIO_CDS5480.
  UMP <=> Uracil. UMP + Diphosphate <=> Uracil + 5-Phospho-alpha-D-ribose 1-diphosphate (R00966, EC 2.4.2.9). Catalysed by uracil phosphoribosyltransferase: SAPIO_CDS2147.
  UMP <=> Uridine. UTP + Uridine <=> UDP + UMP (R00967). Catalysed by uridine kinase: SAPIO_CDS9779.
  UMP <=> Uridine. GTP + Uridine <=> GDP + UMP (R00968, EC 2.7.1.48). Catalysed by uridine kinase: SAPIO_CDS9779.
  UMP <=> Uridine. ITP + Uridine <=> IDP + UMP (R00970). Catalysed by uridine kinase: SAPIO_CDS9779.
  UMP <=> Uridine. dGTP + Uridine <=> dGDP + UMP (R01880). Catalysed by uridine kinase: SAPIO_CDS9779.
  UMP <=> Uridine. dTTP + Uridine <=> dTDP + UMP (R02097). Catalysed by uridine kinase: SAPIO_CDS9779.
  UMP <=> Uridine. dCTP + Uridine <=> dCDP + UMP (R02327). Catalysed by uridine kinase: SAPIO_CDS9779.
  UMP <=> Uridine. dUTP + Uridine <=> dUDP + UMP (R02332). Catalysed by uridine kinase: SAPIO_CDS9779.
  Riboflavin <=> FMN. FMN + H2O <=> Riboflavin + Orthophosphate (R00548, EC 3.1.3.2). Catalysed by low molecular weight phosphotyrosine protein phosphatase: SAPIO_CDS2688.
  Thiamin diphosphate <=> Thiamin triphosphate. Thiamin diphosphate + ADP <=> Thiamin triphosphate + AMP (R11319, EC 2.7.4.3). Catalysed by adenylate kinase: SAPIO_CDS7863.
  1-Phosphatidyl-D-myo-inositol <=> Inositol 1-phosphate. 1-Phosphatidyl-D-myo-inositol + H2O <=> Inositol 1-phosphate + 1,2-Diacyl-sn-glycerol (R03332, EC 3.1.4.11). Catalysed by phosphatidylinositol phospholipase C, delta: SAPIO_CDS9918.
  Inositol 1-phosphate <=> myo-Inositol. Inositol 1-phosphate + H2O <=> myo-Inositol + Orthophosphate (R01185, EC 3.1.3.25). Catalysed by myo-inositol-1(or 4)-monophosphatase: SAPIO_CDS4042.
  myo-Inositol + CDP-diacylglycerol <=> 1-Phosphatidyl-D-myo-inositol. CDP-diacylglycerol + myo-Inositol <=> CMP + 1-Phosphatidyl-D-myo-inositol (R01802, EC 2.7.8.11). Catalysed by CDP-diacylglycerol--inositol 3-phosphatidyltransferase: SAPIO_CDS2873.
  1-Phosphatidyl-D-myo-inositol <=> 1-Phosphatidyl-1D-myo-inositol 3-phosphate. ATP + 1-Phosphatidyl-D-myo-inositol <=> ADP + 1-Phosphatidyl-1D-myo-inositol 3-phosphate (R03362, EC 2.7.1.137). Catalysed by phosphatidylinositol 3-kinase: SAPIO_CDS9892.
  1-Phosphatidyl-D-myo-inositol <=> 1-Phosphatidyl-1D-myo-inositol 4-phosphate. 1-Phosphatidyl-1D-myo-inositol 4-phosphate + H2O <=> 1-Phosphatidyl-D-myo-inositol + Orthophosphate (R11680, EC 3.1.3.-). Catalysed by phosphatidylinositol 4-phosphatase: SAPIO_CDS1290.
  1-Phosphatidyl-1D-myo-inositol 4-phosphate <=> 1-Phosphatidyl-D-myo-inositol 4,5-bisphosphate. 1-Phosphatidyl-D-myo-inositol 4,5-bisphosphate + H2O <=> 1-Phosphatidyl-1D-myo-inositol 4-phosphate + Orthophosphate (R04404, EC 3.1.3.36). Catalysed by synaptojanin: SAPIO_CDS3673.
  (GlcN)1 (Ino(acyl)-P)1 (Man)3 (EtN)1 (P)1 <=> (GlcN)1 (Ino(acyl)-P)1 (Man)4 (EtN)1 (P)1. Dolichyl phosphate D-mannose + G00149 <=> Dolichyl phosphate + G00140 (R07129, EC 2.4.1.-). Catalysed by GPI mannosyltransferase 4: SAPIO_CDS5384.
  (GlcN)1 (Ino(acyl)-P)1 (Man)4 (EtN)1 (P)1 <=> (GlcN)1 (Ino(acyl)-P)1 (Man)4 (EtN)2 (P)2. Phosphatidylethanolamine + G00140 <=> 1,2-Diacyl-sn-glycerol + G00141 (R05923, EC 2.7.-.-). Catalysed by GPI ethanolamine phosphate transferase 2/3 subunit F: SAPIO_CDS10840.
  (GlcN)1 (Ino(acyl)-P)1 (Man)4 (EtN)2 (P)2 <=> (GlcN)1 (Ino(acyl)-P)1 (Man)4 (EtN)3 (P)3. Phosphatidylethanolamine + G00141 <=> 1,2-Diacyl-sn-glycerol + G00151 (R05924, EC 2.7.-.-). Catalysed by GPI ethanolamine phosphate transferase 2/3 subunit F: SAPIO_CDS10840; ethanolamine phosphate transferase 2 subunit G: SAPIO_CDS2991.
  Menaquinone <=> Menaquinol. Menaquinone + H+ + NADH <=> Menaquinol + NAD+ (R02964, EC 1.6.5.2). Catalysed by NAD(P)H dehydrogenase (quinone): SAPIO_CDS4375.
  4-Hydroxybenzoate <=> Benzoate. Benzoate + [Reduced NADPH---hemoprotein reductase] + Oxygen <=> 4-Hydroxybenzoate + [Oxidized NADPH---hemoprotein reductase] + H2O (R01295, EC 1.14.14.92). Catalysed by benzoate 4-monooxygenase: SAPIO_CDS0587.
  2-Polyprenyl-6-methoxyphenol <=> 2-Polyprenyl-6-methoxy-1,4-benzoquinone. 2-Polyprenyl-6-methoxyphenol + Oxygen <=> 2-Polyprenyl-6-methoxy-1,4-benzoquinone + H2O (R08773, EC 1.14.13.-). Catalysed by 4-hydroxy-3-polyprenylbenzoate 5-hydroxylase / 2-methoxy-6-polyprenylphenol 4-hydroxylase: SAPIO_CDS3589.
  2-Polyprenyl-6-methoxy-1,4-benzoquinone <=> 2-Polyprenyl-3-methyl-6-methoxy-1,4-benzoquinone. 2-Polyprenyl-6-methoxy-1,4-benzoquinone + S-Adenosyl-L-methionine <=> 2-Polyprenyl-3-methyl-6-methoxy-1,4-benzoquinone + S-Adenosyl-L-homocysteine (R08774). Catalysed by 2-methoxy-6-polyprenyl-1,4-benzoquinol methylase: SAPIO_CDS8217.
  2-Polyprenyl-3-methyl-6-methoxy-1,4-benzoquinone <=> 2-Polyprenyl-3-methyl-5-hydroxy-6-methoxy-1,4-benzoquinone. 2-Polyprenyl-3-methyl-6-methoxy-1,4-benzoquinone + Reduced acceptor + Oxygen <=> 2-Polyprenyl-3-methyl-5-hydroxy-6-methoxy-1,4-benzoquinone + Acceptor + H2O (R08775, EC 1.14.13.-). Catalysed by 3-demethoxyubiquinol 3-hydroxylase: SAPIO_CDS10847.
  Sucrose <=> D-Glucose + D-Fructose. Sucrose + H2O <=> D-Fructose + D-Glucose (R00801, EC 3.2.1.20). Catalysed by alpha-glucosidase: SAPIO_CDS1843, SAPIO_CDS6163.
  alpha,alpha-Trehalose <=> D-Glucose. alpha,alpha-Trehalose + H2O <=> 2 D-Glucose (R00010, EC 3.2.1.28). Catalysed by alpha,alpha-trehalase: SAPIO_CDS2705, SAPIO_CDS3256.
  Cellulose <=> Cellobiose. Cellulose + H2O <=> Cellulose + Cellobiose (R02886, EC 3.2.1.91). Catalysed by cellulose 1,4-beta-cellobiosidase: SAPIO_CDS0879, SAPIO_CDS0883, SAPIO_CDS10346, SAPIO_CDS4705, SAPIO_CDS5331, SAPIO_CDS9326; cellulose 1,4-beta-cellobiosidase: SAPIO_CDS0410, SAPIO_CDS6771, SAPIO_CDS8544, SAPIO_CDS9912.
  Cellobiose <=> D-Glucose. Cellobiose + H2O <=> 2 D-Glucose (R00306, EC 3.2.1.21). Catalysed by beta-glucosidase: SAPIO_CDS2960; beta-glucosidase: SAPIO_CDS10749, SAPIO_CDS1581, SAPIO_CDS1909, SAPIO_CDS2251, SAPIO_CDS2318, SAPIO_CDS2447, SAPIO_CDS4809, SAPIO_CDS5274, SAPIO_CDS5616, SAPIO_CDS5870, SAPIO_CDS6338.
  Cellulose <=> Cellodextrin. Cellulose + H2O <=> Cellulose + Cellodextrin (R11307, EC 3.2.1.4). Catalysed by endoglucanase: SAPIO_CDS0363, SAPIO_CDS10360, SAPIO_CDS1092; cellulase: SAPIO_CDS5959, SAPIO_CDS9378.
  Cellodextrin <=> Cellobiose. Cellodextrin + (n-2) H2O <=> (n-2) D-Glucose + Cellobiose (R02887, EC 3.2.1.21). Catalysed by beta-glucosidase: SAPIO_CDS2960; beta-glucosidase: SAPIO_CDS10749, SAPIO_CDS1581, SAPIO_CDS1909, SAPIO_CDS2251, SAPIO_CDS2318, SAPIO_CDS2447, SAPIO_CDS4809, SAPIO_CDS5274, SAPIO_CDS5616, SAPIO_CDS5870, SAPIO_CDS6338.
  Cellodextrin <=> Cellobiose (R11308, EC 3.2.1.4, 3.2.1.91). Catalysed by endoglucanase: SAPIO_CDS0363, SAPIO_CDS10360, SAPIO_CDS1092; cellulose 1,4-beta-cellobiosidase: SAPIO_CDS0879, SAPIO_CDS0883, SAPIO_CDS10346, SAPIO_CDS4705, SAPIO_CDS5331, SAPIO_CDS9326; cellulase: SAPIO_CDS5959, SAPIO_CDS9378; cellulose 1,4-beta-cellobiosidase: SAPIO_CDS0410, SAPIO_CDS6771, SAPIO_CDS8544, SAPIO_CDS9912.
  UDP-glucose <=> 1,3-beta-D-Glucan. UDP-glucose + 1,3-beta-D-Glucan <=> UDP + 1,3-beta-D-Glucan (R03118, EC 2.4.1.34). Catalysed by 1,3-beta-glucan synthase: SAPIO_CDS1800.
  1,3-beta-D-Glucan <=> D-Glucose. 1,3-beta-D-Glucan + H2O <=> D-Glucose + 1,3-beta-D-Glucan (R00308, EC 3.2.1.39, 3.2.1.58). Catalysed by glucan endo-1,3-beta-D-glucosidase: SAPIO_CDS7252; glucan 1,3-beta-glucosidase: SAPIO_CDS10037, SAPIO_CDS8103, SAPIO_CDS8264.
  beta-D-Glucoside <=> D-Glucose. beta-D-Glucoside + H2O <=> D-Glucose + ROH (R03527, EC 3.2.1.21). Catalysed by beta-glucosidase: SAPIO_CDS2960; beta-glucosidase: SAPIO_CDS10749, SAPIO_CDS1581, SAPIO_CDS1909, SAPIO_CDS2251, SAPIO_CDS2318, SAPIO_CDS2447, SAPIO_CDS4809, SAPIO_CDS5274, SAPIO_CDS5616, SAPIO_CDS5870, SAPIO_CDS6338.
  D-Glucuronolactone <=> D-Glucarate. D-Glucuronolactone + NAD+ + 2 H2O <=> D-Glucarate + NADH + H+ (R02957, EC 1.2.1.3). Catalysed by aldehyde dehydrogenase (NAD+): SAPIO_CDS10584, SAPIO_CDS1865, SAPIO_CDS2331, SAPIO_CDS5016, SAPIO_CDS5782, SAPIO_CDS6636, SAPIO_CDS6761, SAPIO_CDS7761, SAPIO_CDS7956, SAPIO_CDS7977, SAPIO_CDS9267.
  L-Xylulose <=> L-Arabitol. L-Arabitol + NAD+ <=> L-Xylulose + NADH + H+ (R01903, EC 1.1.1.12). Catalysed by L-arabinitol 4-dehydrogenase: SAPIO_CDS1417, SAPIO_CDS9475.
  L-Arabitol <=> L-Arabinose. L-Arabitol + NAD+ <=> L-Arabinose + NADH + H+ (R01758, EC 1.1.1.-). Catalysed by L-arabinose reductase: SAPIO_CDS6721.
  O-Succinyl-L-homoserine <=> 2-Oxobutanoate. O-Succinyl-L-homoserine + H2O <=> 2-Oxobutanoate + Succinate + Ammonia (R00999, EC 2.5.1.48). Catalysed by cystathionine gamma-synthase: SAPIO_CDS3342, SAPIO_CDS4544, SAPIO_CDS6153.
  O-Succinyl-L-homoserine <=> L-Homocysteine. O-Succinyl-L-homoserine + Hydrogen sulfide <=> L-Homocysteine + Succinate (R01288, EC 2.5.1.48). Catalysed by cystathionine gamma-synthase: SAPIO_CDS3342, SAPIO_CDS4544, SAPIO_CDS6153.
  Indole-3-acetaldehyde <=> Indole-3-acetate. Indole-3-acetaldehyde + NAD+ + H2O <=> Indole-3-acetate + NADH + H+ (R02678, EC 1.2.1.3). Catalysed by aldehyde dehydrogenase (NAD+): SAPIO_CDS10584, SAPIO_CDS1865, SAPIO_CDS2331, SAPIO_CDS5016, SAPIO_CDS5782, SAPIO_CDS6636, SAPIO_CDS6761, SAPIO_CDS7761, SAPIO_CDS7956, SAPIO_CDS7977, SAPIO_CDS9267.
  (Indol-3-yl)acetamide <=> Indole-3-acetate. (Indol-3-yl)acetamide + H2O <=> Indole-3-acetate + Ammonia (R03096, EC 3.5.1.4). Catalysed by amidase: SAPIO_CDS0090, SAPIO_CDS0396, SAPIO_CDS0598, SAPIO_CDS1884, SAPIO_CDS2377, SAPIO_CDS2420, SAPIO_CDS2502, SAPIO_CDS8601.
  3-Indoleacetonitrile <=> Indole-3-acetate. 3-Indoleacetonitrile + 2 H2O <=> Indole-3-acetate + Ammonia (R03093, EC 3.5.5.1). Catalysed by nitrilase: SAPIO_CDS1124.
  L-Formylkynurenine <=> Formylanthranilate. L-Formylkynurenine + H2O <=> Formylanthranilate + L-Alanine (R03936, EC 3.7.1.3). Catalysed by kynureninase: SAPIO_CDS2111, SAPIO_CDS9354.
  Formylanthranilate <=> Anthranilate. Formylanthranilate + H2O <=> Formate + Anthranilate (R00988, EC 3.5.1.9). Catalysed by kynurenine formamidase: SAPIO_CDS10409.
  Anthranilate <=> L-Kynurenine. L-Kynurenine + H2O <=> Anthranilate + L-Alanine (R00987, EC 3.7.1.3). Catalysed by kynureninase: SAPIO_CDS2111, SAPIO_CDS9354.
  L-Kynurenine <=> 4-(2-Aminophenyl)-2,4-dioxobutanoate. L-Kynurenine + 2-Oxoglutarate <=> 4-(2-Aminophenyl)-2,4-dioxobutanoate + L-Glutamate (R01956, EC 2.6.1.7). Catalysed by kynurenine aminotransferase: SAPIO_CDS0919.
  3-Hydroxyanthranilate <=> Cinnavalininate. 2 3-Hydroxyanthranilate + 4 Oxygen <=> Cinnavalininate + 2 Superoxide + 2 Hydrogen peroxide + 2 H+ (R02670, EC 1.11.1.21, 1.11.1.6). Catalysed by catalase: SAPIO_CDS2912, SAPIO_CDS4185; catalase-peroxidase: SAPIO_CDS10583.
  Nicotinate D-ribonucleotide <=> Nicotinate. Nicotinate D-ribonucleotide + Diphosphate + ADP + Orthophosphate <=> Nicotinate + 5-Phospho-alpha-D-ribose 1-diphosphate + ATP + H2O + H+ (R01724, EC 6.3.4.21). Catalysed by nicotinate phosphoribosyltransferase: SAPIO_CDS5582.
  Nicotinate D-ribonucleotide <=> Deamino-NAD+. Deamino-NAD+ + H2O <=> AMP + Nicotinate D-ribonucleotide (R03004, EC 3.6.1.22). Catalysed by NAD+ diphosphatase: SAPIO_CDS5670.
  Nicotinate D-ribonucleotide <=> Nicotinate D-ribonucleoside. Nicotinate D-ribonucleotide + H2O <=> Nicotinate D-ribonucleoside + Orthophosphate (R03346, EC 3.1.3.-). Catalysed by IMP and pyridine-specific 5'-nucleotidase: SAPIO_CDS5219; pyrimidine and pyridine-specific 5'-nucleotidase: SAPIO_CDS7147.
